# Metabolic pathways - Staphylococcus aureus subsp. aureus Mu50 (MRSA/VISA) (part 6 of 6)
KEGG pathway sav01100
Organism: Staphylococcus aureus subsp. aureus Mu50 (MRSA/VISA) (Prokaryotes > Bacteria > Bacilli > Staphylococcus)
Derived from the reference map by orthology, which does not show that the pathway is active here.

Further reactions
Glycerone <=> Glycerone phosphate. Phosphoenolpyruvate + Glycerone <=> Pyruvate + Glycerone phosphate (R01012, EC 2.7.1.121). Catalysed by phosphoenolpyruvate---glycerone phosphotransferase subunit DhaK: SAV0650; phosphoenolpyruvate---glycerone phosphotransferase subunit DhaL: SAV0651; phosphoenolpyruvate---glycerone phosphotransferase subunit DhaM: SAV0652.
4-Aminobutyraldehyde <=> 4-Aminobutanoate. 4-Aminobutyraldehyde + NADP+ + H2O <=> 4-Aminobutanoate + NADPH + H+ (R01986, EC 1.2.1.3). Catalysed by aldehyde dehydrogenase (NAD+): aldA, SAV2122.
4-Aminobutyraldehyde <=> 4-Aminobutanoate. 4-Aminobutyraldehyde + NAD+ + H2O <=> 4-Aminobutanoate + NADH + H+ (R02549, EC 1.2.1.3). Catalysed by aldehyde dehydrogenase (NAD+): aldA, SAV2122.
3,4-Dihydroxymandelaldehyde <=> 3,4-Dihydroxyphenylethyleneglycol. 3,4-Dihydroxyphenylethyleneglycol + NAD+ <=> 3,4-Dihydroxymandelaldehyde + NADH + H+ (R04880, EC 1.1.1.1). Catalysed by acetaldehyde dehydrogenase / alcohol dehydrogenase: adhE; alcohol dehydrogenase, propanol-preferring: adh1.
L-Glutamate 5-semialdehyde <=> L-Glutamate. L-Glutamate 5-semialdehyde + NAD+ + H2O <=> L-Glutamate + NADH + H+ (R00245, EC 1.2.1.88). Catalysed by 1-pyrroline-5-carboxylate dehydrogenase: rocA.
3'-Phosphoadenylyl sulfate <=> Adenylyl sulfate. 3'-Phosphoadenylyl sulfate + H2O <=> Adenylyl sulfate + Orthophosphate (R00508, EC 3.1.3.7). Catalysed by bifunctional oligoribonuclease and PAP phosphatase NrnA: SAV1704.
Galactitol <=> Galactitol 1-phosphate. Galactitol + Protein N(pi)-phospho-L-histidine <=> Galactitol 1-phosphate + Protein histidine (R05570, EC 2.7.1.200). Catalysed by galactitol PTS system EIIA component: SAV0245; galactitol PTS system EIIB component: SAV0246; galactitol PTS system EIIC component: gatC (SAV0247).
Lactose <=> Lactose 6'-phosphate. Protein N(pi)-phospho-L-histidine + Lactose <=> Protein histidine + Lactose 6'-phosphate (R04393, EC 2.7.1.207). Catalysed by lactose PTS system EIIA component: lacF (SAV2191); lactose PTS system EIICB component: lacE (SAV2190).
Lactose 6'-phosphate <=> D-Galactose 6-phosphate. Lactose 6'-phosphate + H2O <=> beta-D-Glucose + D-Galactose 6-phosphate (R03256, EC 3.2.1.85). Catalysed by 6-phospho-beta-galactosidase: lacG (SAV2189).
D-Galactose 6-phosphate <=> D-Tagatose 6-phosphate (R03240, EC 5.3.1.26). Catalysed by galactose-6-phosphate isomerase: lacB (SAV2194), lacA (SAV2195).
Raffinose <=> Melibiose. Raffinose + H2O <=> Melibiose + D-Fructose (R02410, EC 3.2.1.26). Catalysed by beta-fructofuranosidase: scrB.
Stachyose <=> D-Gal alpha 1->6D-Gal alpha 1->6D-Glucose. Stachyose + H2O <=> D-Gal alpha 1->6D-Gal alpha 1->6D-Glucose + D-Fructose (R03635, EC 3.2.1.26). Catalysed by beta-fructofuranosidase: scrB.
sn-Glycerol 3-phosphate <=> Glycerone phosphate. sn-Glycerol 3-phosphate + NAD+ <=> Glycerone phosphate + NADH + H+ (R00842, EC 1.1.1.94). Catalysed by glycerol-3-phosphate dehydrogenase (NAD(P)+): gpsA (SAV1474).
sn-Glycerol 3-phosphate <=> Glycerone phosphate. sn-Glycerol 3-phosphate + NADP+ <=> Glycerone phosphate + NADPH + H+ (R00844, EC 1.1.1.94). Catalysed by glycerol-3-phosphate dehydrogenase (NAD(P)+): gpsA.
sn-Glycerol 3-phosphate <=> Glycerol. ATP + Glycerol <=> ADP + sn-Glycerol 3-phosphate (R00847, EC 2.7.1.30). Catalysed by glycerol kinase: glpK (SAV1301).
sn-Glycerol 3-phosphate <=> Glycerone phosphate. sn-Glycerol 3-phosphate + FAD <=> Glycerone phosphate + FADH2 (R00848, EC 1.1.5.3). Catalysed by glycerol-3-phosphate dehydrogenase: glpD (SAV1302).
sn-Glycerol 3-phosphate <=> 1-Acyl-sn-glycerol 3-phosphate. Acyl phosphate + sn-Glycerol 3-phosphate <=> 1-Acyl-sn-glycerol 3-phosphate + Orthophosphate (R12241, EC 2.3.1.275). Catalysed by acyl phosphate:glycerol-3-phosphate acyltransferase: SAV1353.
1,2-Diacyl-sn-glycerol <=> Phosphatidate. ATP + 1,2-Diacyl-sn-glycerol <=> ADP + Phosphatidate (R02240, EC 2.7.1.107). Catalysed by diacylglycerol kinase (ATP): SAV1898.
1,2-Diacyl-sn-glycerol <=> 3-D-Glucosyl-1,2-diacylglycerol. UDP-glucose + 1,2-Diacyl-sn-glycerol <=> UDP + 3-D-Glucosyl-1,2-diacylglycerol (R02689, EC 2.4.1.315). Catalysed by processive 1,2-diacylglycerol beta-glucosyltransferase: SAV1017.
3-D-Glucosyl-1,2-diacylglycerol <=> Diglucosyldiacylglycerol. 3-D-Glucosyl-1,2-diacylglycerol + UDP-glucose <=> Diglucosyldiacylglycerol + UDP (R04377, EC 2.4.1.315). Catalysed by processive 1,2-diacylglycerol beta-glucosyltransferase: SAV1017.
Diglucosyldiacylglycerol <=> Glycerophosphoglycoglycerolipid. Phosphatidylglycerol + Diglucosyldiacylglycerol <=> 1,2-Diacyl-sn-glycerol + Glycerophosphoglycoglycerolipid (R05081, EC 2.7.8.20). Catalysed by lipoteichoic acid synthase: SAV0719.
alpha-Kojibiosyldiacylglycerol <=> Glycerophosphoglycoglycerolipid. Phosphatidylglycerol + alpha-Kojibiosyldiacylglycerol <=> 1,2-Diacyl-sn-glycerol + Glycerophosphoglycoglycerolipid (R10849, EC 2.7.8.20). Catalysed by lipoteichoic acid synthase: SAV0719.
N-Acetyl-D-glucosamine 6-phosphate <=> D-Glucosamine 6-phosphate. N-Acetyl-D-glucosamine 6-phosphate + H2O <=> D-Glucosamine 6-phosphate + Acetate (R02059, EC 3.5.1.25). Catalysed by N-acetylglucosamine-6-phosphate deacetylase: nagA (SAV0701).
N-Acetyl-D-glucosamine 6-phosphate <=> N-Acetyl-D-mannosamine 6-phosphate (R02087, EC 5.1.3.9). Catalysed by N-acylglucosamine-6-phosphate 2-epimerase: SAV0318.
N-Acetyl-D-glucosamine 6-phosphate <=> N-Acetylmuramic acid 6-phosphate. (R)-Lactate + N-Acetyl-D-glucosamine 6-phosphate <=> N-Acetylmuramic acid 6-phosphate + H2O (R08555, EC 4.2.1.126). Catalysed by N-acetylmuramic acid 6-phosphate etherase: SAV0191.
CDP-diacylglycerol <=> Phosphatidylglycerophosphate. CDP-diacylglycerol + sn-Glycerol 3-phosphate <=> CMP + Phosphatidylglycerophosphate (R01801, EC 2.7.8.5). Catalysed by CDP-diacylglycerol---glycerol-3-phosphate 3-phosphatidyltransferase: pgsA (SAV1283).
Phosphatidylglycerophosphate <=> Phosphatidylglycerol. Phosphatidylglycerophosphate + H2O <=> Phosphatidylglycerol + Orthophosphate (R02029, EC 3.1.3.27). Catalysed by phosphatidylglycerophosphatase: SAV1598.
Cardiolipin <=> Phosphatidylglycerol. 2 Phosphatidylglycerol <=> Cardiolipin + Glycerol (R07390, EC 2.7.8.-). Catalysed by cardiolipin synthase A/B: SAV1317, SAV2088.
D-Glucose 6-phosphate <=> D-Glucose. ATP + D-Glucose <=> ADP + D-Glucose 6-phosphate (R00299, EC 2.7.1.2). Catalysed by glucokinase: glcK.
D-Glucose 6-phosphate <=> D-Fructose 6-phosphate (R00771, EC 5.3.1.9). Catalysed by glucose-6-phosphate isomerase: pgi.
D-Ornithine <=> 5-Amino-2-oxopentanoic acid. D-Ornithine + 2-Oxo acid <=> 5-Amino-2-oxopentanoic acid + D-Amino acid (R02459, EC 2.6.1.21). Catalysed by D-alanine transaminase: SAV1750.
Glutathione <=> Cys-Gly. Glutathione + H2O <=> Cys-Gly + L-Glutamate (R00494, EC 3.4.19.13). Catalysed by gamma-glutamyltranspeptidase / glutathione hydrolase: SAV0209.
Cys-Gly <=> Glycine + L-Cysteine. Cys-Gly + H2O <=> L-Cysteine + Glycine (R00899, EC 3.4.11.1). Catalysed by leucyl aminopeptidase: ampA (SAV0942).
Glutathione <=> (5-L-Glutamyl)-L-amino acid. Glutathione + L-Amino acid <=> Cys-Gly + (5-L-Glutamyl)-L-amino acid (R01262, EC 2.3.2.2). Catalysed by gamma-glutamyltranspeptidase / glutathione hydrolase: SAV0209.
R-S-Glutathione <=> R-S-Cysteinylglycine. R-S-Glutathione + H2O <=> R-S-Cysteinylglycine + L-Glutamate (R03916, EC 2.3.2.2). Catalysed by gamma-glutamyltranspeptidase / glutathione hydrolase: SAV0209.
R-S-Cysteinylglycine <=> S-Substituted L-cysteine. R-S-Cysteinylglycine + H2O <=> S-Substituted L-cysteine + Glycine (R04951, EC 3.4.11.1). Catalysed by leucyl aminopeptidase: ampA.
Glutathione disulfide <=> Glutathione. Hydrogen peroxide + 2 Glutathione <=> Glutathione disulfide + 2 H2O (R00274, EC 1.11.1.9). Catalysed by glutathione peroxidase: bsaA (SAV1306), SAV2621.
Nitroalkane <=> Nitrite. Ethylnitronate + Oxygen + Reduced FMN <=> Acetaldehyde + Nitrite + FMN + H2O (R00025, EC 1.13.12.16). Catalysed by nitronate monooxygenase: SAV0920.
L-Asparagine <=> L-Aspartate. L-Asparagine + H2O <=> L-Aspartate + Ammonia (R00485, EC 3.5.1.1). Catalysed by L-asparaginase: ansA (SAV1479).
ITP <=> IMP. ITP + H2O <=> IMP + Diphosphate (R00720, EC 3.6.1.66). Catalysed by XTP/dITP diphosphohydrolase: SAV1152.
ITP <=> IDP. ATP + IDP <=> ADP + ITP (R00722, EC 2.7.4.6). Catalysed by nucleoside-diphosphate kinase: ndk.
Ethanol <=> Acetaldehyde. Ethanol + NAD+ <=> Acetaldehyde + NADH + H+ (R00754, EC 1.1.1.1). Catalysed by acetaldehyde dehydrogenase / alcohol dehydrogenase: adhE; alcohol dehydrogenase, propanol-preferring: adh1.
D-Sorbitol <=> D-Fructose. D-Sorbitol + NAD+ <=> D-Fructose + NADH + H+ (R00875, EC 1.1.1.14). Catalysed by L-iditol 2-dehydrogenase: SAV0248, SAV0250.
D-Ribose <=> D-Ribose 5-phosphate. ATP + D-Ribose <=> ADP + D-Ribose 5-phosphate (R01051, EC 2.7.1.15). Catalysed by ribokinase: rbsK (SAV0268).
ADP-ribose <=> D-Ribose 5-phosphate. ADP-ribose + H2O <=> AMP + D-Ribose 5-phosphate (R01054, EC 3.6.1.13, 3.6.1.-). Catalysed by ADP-ribose diphosphatase: SAV1499.
Butanal <=> Butanoyl-CoA. Butanal + CoA + NAD+ <=> Butanoyl-CoA + NADH + H+ (R01172, EC 1.2.1.10). Catalysed by acetaldehyde dehydrogenase / alcohol dehydrogenase: adhE.
2-Oxosuccinamate <=> Oxaloacetate. 2-Oxosuccinamate + H2O <=> Oxaloacetate + Ammonia (R00348, EC 3.5.1.3). Catalysed by omega-amidase: SAV2034.
Acyl-[acyl-carrier protein] <=> trans-2,3-Dehydroacyl-[acyl-carrier protein]. Acyl-[acyl-carrier protein] + NADP+ <=> trans-2,3-Dehydroacyl-[acyl-carrier protein] + NADPH + H+ (R01404, EC 1.3.1.10). Catalysed by enoyl-[acyl-carrier protein] reductase I: fabI.
Deoxycytidine <=> dCMP. ATP + Deoxycytidine <=> ADP + dCMP (R01666, EC 2.7.1.74). Catalysed by deoxyadenosine/deoxycytidine kinase: SAV0556.
(R)-S-Lactoylglutathione <=> (R)-Lactate. (R)-S-Lactoylglutathione + H2O <=> Glutathione + (R)-Lactate (R01736, EC 3.1.2.6). Catalysed by hydroxyacylglutathione hydrolase: SAV0046, SAV0087, SAV1545.
O-Acetyl-L-homoserine <=> L-Homoserine. Acetyl-CoA + L-Homoserine <=> CoA + O-Acetyl-L-homoserine (R01776, EC 2.3.1.31). Catalysed by homoserine O-acetyltransferase/O-succinyltransferase: SAV0012.
O-Acetyl-L-homoserine <=> L-Homocysteine. O-Acetyl-L-homoserine + Thiosulfate + Thioredoxin + H+ <=> L-Homocysteine + Sulfite + Thioredoxin disulfide + Acetate (R02026). Catalysed by cystathionine gamma-synthase: SAV0359.
Imidazole-4-acetaldehyde <=> Imidazole-4-acetate. Imidazole-4-acetaldehyde + NAD+ + H2O <=> Imidazole-4-acetate + NADH + H+ (R04065, EC 1.2.1.3). Catalysed by aldehyde dehydrogenase (NAD+): aldA, SAV2122.
D-Mannitol 1-phosphate <=> D-Fructose 6-phosphate. D-Mannitol 1-phosphate + NAD+ <=> D-Fructose 6-phosphate + NADH + H+ (R00758, EC 1.1.1.17). Catalysed by mannitol-1-phosphate 5-dehydrogenase: mtlD (SAV2159).
Nicotinamide-beta-riboside <=> Nicotinamide. Nicotinamide-beta-riboside + Orthophosphate <=> Nicotinamide + alpha-D-Ribose 1-phosphate (R02294, EC 2.4.2.1). Catalysed by purine-nucleoside phosphorylase: pnp, deoD.
Nicotinamide D-ribonucleotide <=> NAD+. ATP + Nicotinamide D-ribonucleotide <=> Diphosphate + NAD+ (R00137, EC 2.7.7.18). Catalysed by nicotinate-nucleotide adenylyltransferase: SAV1594.
Deoxycytidine <=> Deoxyuridine. Deoxycytidine + H2O <=> Deoxyuridine + Ammonia (R02485, EC 3.5.4.5). Catalysed by cytidine deaminase: cdd.
Deoxyuridine <=> dUMP. ATP + Deoxyuridine <=> ADP + dUMP (R02099, EC 2.7.1.21). Catalysed by thymidine kinase: tdk.
Deoxyuridine <=> Uracil. Deoxyuridine + Orthophosphate <=> Uracil + 2-Deoxy-D-ribose 1-phosphate (R02484, EC 2.4.2.2, 2.4.2.1). Catalysed by pyrimidine-nucleoside phosphorylase: pdp; purine-nucleoside phosphorylase: pnp, deoD.
Mannitol <=> D-Mannitol 1-phosphate. Protein N(pi)-phospho-L-histidine + Mannitol <=> Protein histidine + D-Mannitol 1-phosphate (R02704, EC 2.7.1.197). Catalysed by mannitol PTS system EIIA component: mtlA (SAV2158); mannitol PTS system EIICBA or EIICB component: mtlF (SAV2156).
beta-D-Fructose 6-phosphate <=> alpha-D-Glucose 6-phosphate. alpha-D-Glucose 6-phosphate <=> beta-D-Fructose 6-phosphate (R02740, EC 5.3.1.9). Catalysed by glucose-6-phosphate isomerase: pgi.
2-Deoxy-D-ribose 1-phosphate <=> 2-Deoxy-D-ribose 5-phosphate (R02749, EC 5.4.2.7). Catalysed by phosphopentomutase: drm.
2-Deoxy-D-ribose 5-phosphate <=> D-Glyceraldehyde 3-phosphate. 2-Deoxy-D-ribose 5-phosphate <=> D-Glyceraldehyde 3-phosphate + Acetaldehyde (R01066, EC 4.1.2.4). Catalysed by deoxyribose-phosphate aldolase: dra (SAV0138), SAV2137.
2-Deoxy-D-ribose 5-phosphate <=> Deoxyribose. 2-Deoxy-D-ribose 5-phosphate + ADP <=> Deoxyribose + ATP (R02750, EC 2.7.1.15). Catalysed by ribokinase: rbsK.
3-Oxoacyl-[acyl-carrier protein] <=> (3R)-3-Hydroxyacyl-[acyl-carrier protein]. (3R)-3-Hydroxyacyl-[acyl-carrier protein] + NADP+ <=> 3-Oxoacyl-[acyl-carrier protein] + NADPH + H+ (R02767, EC 1.1.1.100). Catalysed by 3-oxoacyl-[acyl-carrier protein] reductase: fabG, SAV1280.
(3R)-3-Hydroxyacyl-[acyl-carrier protein] <=> trans-2,3-Dehydroacyl-[acyl-carrier protein]. (3R)-3-Hydroxyacyl-[acyl-carrier protein] <=> trans-2,3-Dehydroacyl-[acyl-carrier protein] + H2O (R10208, EC 4.2.1.59). Catalysed by 3-hydroxyacyl-[acyl-carrier-protein] dehydratase: SAV2098.
UDP-N-acetylmuramoyl-L-alanine <=> UDP-N-acetylmuramoyl-L-alanyl-D-glutamate. ATP + UDP-N-acetylmuramoyl-L-alanine + D-Glutamate <=> ADP + Orthophosphate + UDP-N-acetylmuramoyl-L-alanyl-D-glutamate (R02783, EC 6.3.2.9). Catalysed by UDP-N-acetylmuramoylalanine--D-glutamate ligase: murD (SAV1183).
UDP-N-acetylmuramoyl-L-alanyl-D-glutamate <=> UDP-N-acetylmuramoyl-L-alanyl-gamma-D-glutamyl-L-lysine. ATP + UDP-N-acetylmuramoyl-L-alanyl-D-glutamate + L-Lysine <=> ADP + Orthophosphate + UDP-N-acetylmuramoyl-L-alanyl-gamma-D-glutamyl-L-lysine (R02786, EC 6.3.2.7). Catalysed by UDP-N-acetylmuramoyl-L-alanyl-D-glutamate-L-lysine ligase: murE (SAV1018).
UDP-N-acetylmuramoyl-L-alanyl-gamma-D-glutamyl-L-lysine <=> UDPMurNAc(oyl-L-Ala-D-gamma-Glu-L-Lys-D-Ala-D-Ala). ATP + UDP-N-acetylmuramoyl-L-alanyl-gamma-D-glutamyl-L-lysine + D-Alanyl-D-alanine <=> ADP + Orthophosphate + UDPMurNAc(oyl-L-Ala-D-gamma-Glu-L-Lys-D-Ala-D-Ala) (R04573, EC 6.3.2.10). Catalysed by UDP-N-acetylmuramoyl-tripeptide--D-alanyl-D-alanine ligase: murF.
UDPMurNAc(oyl-L-Ala-D-gamma-Glu-L-Lys-D-Ala-D-Ala) <=> MurAc(oyl-L-Ala-D-gamma-Glu-L-Lys-D-Ala-D-Ala)-diphospho-undecaprenol. UDPMurNAc(oyl-L-Ala-D-gamma-Glu-L-Lys-D-Ala-D-Ala) + di-trans,poly-cis-Undecaprenyl phosphate <=> UMP + MurAc(oyl-L-Ala-D-gamma-Glu-L-Lys-D-Ala-D-Ala)-diphospho-undecaprenol (R05629, EC 2.7.8.13). Catalysed by phospho-N-acetylmuramoyl-pentapeptide-transferase: mraY.
MurAc(oyl-L-Ala-D-gamma-Glu-L-Lys-D-Ala-D-Ala)-diphospho-undecaprenol <=> Undecaprenyl-diphospho-N-acetylmuramoyl-(N-acetylglucosamine)-L-alanyl-gamma-D-glutamyl-L-lysyl-D-alanyl-D-alanine. MurAc(oyl-L-Ala-D-gamma-Glu-L-Lys-D-Ala-D-Ala)-diphospho-undecaprenol + UDP-N-acetyl-alpha-D-glucosamine <=> Undecaprenyl-diphospho-N-acetylmuramoyl-(N-acetylglucosamine)-L-alanyl-gamma-D-glutamyl-L-lysyl-D-alanyl-D-alanine + UDP (R05662, EC 2.4.1.227). Catalysed by UDP-N-acetylglucosamine--N-acetylmuramyl-(pentapeptide) pyrophosphoryl-undecaprenol N-acetylglucosamine transferase: murG.
Undecaprenyl-diphospho-N-acetylmuramoyl-(N-acetylglucosamine)-L-alanyl-gamma-D-glutamyl-L-lysyl-D-alanyl-D-alanine <=> Undecaprenyl-diphospho-N-acetylmuramoyl-(N-acetylglucosamine)-L-alanyl-D-isoglutaminyl-L-lysyl-D-alanyl-D-alanine. ATP + Undecaprenyl-diphospho-N-acetylmuramoyl-(N-acetylglucosamine)-L-alanyl-gamma-D-glutamyl-L-lysyl-D-alanyl-D-alanine + Ammonia <=> ADP + Orthophosphate + Undecaprenyl-diphospho-N-acetylmuramoyl-(N-acetylglucosamine)-L-alanyl-D-isoglutaminyl-L-lysyl-D-alanyl-D-alanine (R05030, EC 6.3.5.13). Catalysed by lipid II isoglutaminyl synthase (glutamine-hydrolysing): SAV1891; lipid II isoglutaminyl synthase (glutamine-hydrolysing): SAV1892.
Undecaprenyl-diphospho-N-acetylmuramoyl-(N-acetylglucosamine)-L-alanyl-D-isoglutaminyl-L-lysyl-D-alanyl-D-alanine <=> Undecaprenyl-diphospho-N-acetylmuramoyl-(N-acetylglucosamine)-L-alanyl-D-isoglutaminyl-L-lysyl-(glycyl)-D-alanyl-D-alanine. Glycyl-tRNA(Gly) + Undecaprenyl-diphospho-N-acetylmuramoyl-(N-acetylglucosamine)-L-alanyl-D-isoglutaminyl-L-lysyl-D-alanyl-D-alanine <=> tRNA(Gly) + Undecaprenyl-diphospho-N-acetylmuramoyl-(N-acetylglucosamine)-L-alanyl-D-isoglutaminyl-L-lysyl-(glycyl)-D-alanyl-D-alanine (R08776, EC 2.3.2.16). Catalysed by peptidoglycan pentaglycine glycine transferase (the first glycine): fmhB (SAV2262).
Undecaprenyl-diphospho-N-acetylmuramoyl-(N-acetylglucosamine)-L-alanyl-D-isoglutaminyl-L-lysyl-(glycyl)-D-alanyl-D-alanine <=> Undecaprenyl-diphospho-N-acetylmuramoyl-(N-acetylglucosamine)-L-alanyl-D-isoglutaminyl-L-lysyl-(glycyl)3-D-alanyl-D-alanine. 2 Glycyl-tRNA(Gly) + Undecaprenyl-diphospho-N-acetylmuramoyl-(N-acetylglucosamine)-L-alanyl-D-isoglutaminyl-L-lysyl-(glycyl)-D-alanyl-D-alanine <=> 2 tRNA(Gly) + Undecaprenyl-diphospho-N-acetylmuramoyl-(N-acetylglucosamine)-L-alanyl-D-isoglutaminyl-L-lysyl-(glycyl)3-D-alanyl-D-alanine (R08777, EC 2.3.2.17). Catalysed by peptidoglycan pentaglycine glycine transferase (the second and third glycine): femA (SAV1374).
Undecaprenyl-diphospho-N-acetylmuramoyl-(N-acetylglucosamine)-L-alanyl-D-isoglutaminyl-L-lysyl-(glycyl)3-D-alanyl-D-alanine <=> Undecaprenyl-diphospho-N-acetylmuramoyl-(N-acetylglucosamine)-L-alanyl-D-isoglutaminyl-L-lysyl-(glycyl)5-D-alanyl-D-alanine. 2 Glycyl-tRNA(Gly) + Undecaprenyl-diphospho-N-acetylmuramoyl-(N-acetylglucosamine)-L-alanyl-D-isoglutaminyl-L-lysyl-(glycyl)3-D-alanyl-D-alanine <=> 2 tRNA(Gly) + Undecaprenyl-diphospho-N-acetylmuramoyl-(N-acetylglucosamine)-L-alanyl-D-isoglutaminyl-L-lysyl-(glycyl)5-D-alanyl-D-alanine (R08778, EC 2.3.2.18). Catalysed by peptidoglycan pentaglycine glycine transferase (the fourth and fifth glycine): femB (SAV1375).
XTP <=> Xanthosine 5'-phosphate. XTP + H2O <=> Xanthosine 5'-phosphate + Diphosphate (R02720, EC 3.6.1.66). Catalysed by XTP/dITP diphosphohydrolase: SAV1152.
Pantetheine <=> Pantetheine 4'-phosphate. ATP + Pantetheine <=> ADP + Pantetheine 4'-phosphate (R02971, EC 2.7.1.33). Catalysed by type II pantothenate kinase: SAV2130.
3-Mercaptolactate <=> Mercaptopyruvate. 3-Mercaptolactate + NAD+ <=> Mercaptopyruvate + NADH + H+ (R03104, EC 1.1.1.27). Catalysed by L-lactate dehydrogenase: lctE, SAV2602.
UDP-N-acetylmuramoyl-L-alanine <=> UDP-N-acetylmuramate. ATP + UDP-N-acetylmuramate + L-Alanine <=> ADP + Orthophosphate + UDP-N-acetylmuramoyl-L-alanine (R03193, EC 6.3.2.8). Catalysed by UDP-N-acetylmuramate--alanine ligase: murC (SAV1740).
O-Acetyl-L-homoserine <=> L-Cystathionine. O-Acetyl-L-homoserine + L-Cysteine <=> L-Cystathionine + Acetate (R03217, EC 2.5.1.48). Catalysed by cystathionine gamma-synthase: SAV0359.
4-Trimethylammoniobutanal <=> 4-Trimethylammoniobutanoate. 4-Trimethylammoniobutanal + NAD+ + H2O <=> 4-Trimethylammoniobutanoate + NADH + H+ (R03283, EC 1.2.1.3). Catalysed by aldehyde dehydrogenase (NAD+): aldA, SAV2122.
2',3'-Cyclic AMP <=> 3'-AMP. 2',3'-Cyclic AMP + H2O <=> 3'-AMP (R03537, EC 3.1.4.16). Catalysed by 2',3'-cyclic-nucleotide 2'-phosphodiesterase / 3'-nucleotidase: SAV0145; 2',3'-cyclic-nucleotide 2'-phosphodiesterase: SAV1288.
3'-AMP <=> Adenosine. 3'-AMP + H2O <=> Adenosine + Orthophosphate (R01562, EC 3.1.3.6). Catalysed by 2',3'-cyclic-nucleotide 2'-phosphodiesterase / 3'-nucleotidase: SAV0145.
2',3'-Cyclic UMP <=> 3'-UMP. 2',3'-Cyclic UMP + H2O <=> 3'-UMP (R03538, EC 3.1.4.16). Catalysed by 2',3'-cyclic-nucleotide 2'-phosphodiesterase / 3'-nucleotidase: SAV0145; 2',3'-cyclic-nucleotide 2'-phosphodiesterase: SAV1288.
3'-UMP <=> Uridine. 3'-UMP + H2O <=> Uridine + Orthophosphate (R01877, EC 3.1.3.6). Catalysed by 2',3'-cyclic-nucleotide 2'-phosphodiesterase / 3'-nucleotidase: SAV0145.
Carbamate <=> Carbamoyl phosphate. ATP + Carbamate <=> ADP + Carbamoyl phosphate (R01395, EC 2.7.2.2, 6.3.5.5). Catalysed by carbamate kinase: SAV1170, arcC; carbamoyl-phosphate synthase large subunit: pyrAB; carbamoyl-phosphate synthase small subunit: pyrAA.
L-Selenocysteine <=> L-Alanine + Hydrogen selenide. L-Selenocysteine + Reduced acceptor <=> Hydrogen selenide + L-Alanine + Acceptor (R03599, EC 4.4.1.16). Catalysed by cysteine desulfurase / selenocysteine lyase: SAV0844.
Glutaminyl-tRNA <=> L-Glutamyl-tRNA(Gln). Glutaminyl-tRNA + L-Glutamate + Orthophosphate + ADP <=> L-Glutamyl-tRNA(Gln) + L-Glutamine + ATP + H2O (R03905, EC 6.3.5.7). Catalysed by aspartyl-tRNA(Asn)/glutamyl-tRNA(Gln) amidotransferase subunit A: SAV1900; aspartyl-tRNA(Asn)/glutamyl-tRNA(Gln) amidotransferase subunit B: SAV1899; aspartyl-tRNA(Asn)/glutamyl-tRNA(Gln) amidotransferase subunit C: SAV1901.
L-Glutamyl-tRNA(Gln) <=> L-Glutamate. ATP + L-Glutamate + tRNA(Gln) <=> AMP + Diphosphate + L-Glutamyl-tRNA(Gln) (R03651, EC 6.1.1.24). Catalysed by nondiscriminating glutamyl-tRNA synthetase: gltX.
2',3'-Cyclic CMP <=> 3'-CMP. 2',3'-Cyclic CMP + H2O <=> 3'-CMP (R03929, EC 3.1.4.16). Catalysed by 2',3'-cyclic-nucleotide 2'-phosphodiesterase / 3'-nucleotidase: SAV0145; 2',3'-cyclic-nucleotide 2'-phosphodiesterase: SAV1288.
3'-CMP <=> Cytidine. 3'-CMP + H2O <=> Cytidine + Orthophosphate (R02370, EC 3.1.3.6). Catalysed by 2',3'-cyclic-nucleotide 2'-phosphodiesterase / 3'-nucleotidase: SAV0145.
O-1-Alk-1-enyl-2-acyl-sn-glycero-3-phosphoethanolamine <=> 1-Alkenyl-2-acylglycerol. O-1-Alk-1-enyl-2-acyl-sn-glycero-3-phosphoethanolamine + H2O <=> 1-Alkenyl-2-acylglycerol + Ethanolamine phosphate (R07381, EC 3.1.4.3). Catalysed by phospholipase C: truncated-hlb.
5-Hydroxyindoleacetaldehyde <=> 5-Hydroxyindoleacetate. 5-Hydroxyindoleacetaldehyde + NAD+ + H2O <=> 5-Hydroxyindoleacetate + H+ + NADH (R04903, EC 1.2.1.3). Catalysed by aldehyde dehydrogenase (NAD+): aldA, SAV2122.
L-Selenocysteine <=> L-Selenocystathionine. O-Phosphorylhomoserine + L-Selenocysteine <=> L-Selenocystathionine + Orthophosphate (R04944, EC 2.5.1.48). Catalysed by cystathionine gamma-synthase: SAV0359.
L-Selenocystathionine <=> Selenohomocysteine. L-Selenocystathionine + H2O <=> Selenohomocysteine + Ammonia + Pyruvate (R04941, EC 4.4.1.13). Catalysed by cysteine-S-conjugate beta-lyase: SAV0358.
Selenohomocysteine <=> L-Selenomethionine. Selenohomocysteine + 5-Methyltetrahydropteroyltri-L-glutamate <=> L-Selenomethionine + Tetrahydropteroyltri-L-glutamate (R09365, EC 2.1.1.13, 2.1.1.14). Catalysed by 5-methyltetrahydropteroyltriglutamate--homocysteine methyltransferase: metE; methionine synthase / methylenetetrahydrofolate reductase (NADH): SAV0357.
L-Selenomethionine <=> Selenomethionyl-tRNA(Met). ATP + L-Selenomethionine + tRNA(Met) <=> AMP + Diphosphate + Selenomethionyl-tRNA(Met) (R04773, EC 6.1.1.10). Catalysed by methionyl-tRNA synthetase: metS (SAV0490).
L-Selenocysteine <=> L-Selenocystathionine. O-Succinyl-L-homoserine + L-Selenocysteine <=> L-Selenocystathionine + Succinate (R04946, EC 2.5.1.48). Catalysed by cystathionine gamma-synthase: SAV0359.
2',3'-Cyclic GMP <=> Guanosine 3'-phosphate. 2',3'-Cyclic GMP + H2O <=> Guanosine 3'-phosphate (R05135, EC 3.1.4.16). Catalysed by 2',3'-cyclic-nucleotide 2'-phosphodiesterase / 3'-nucleotidase: SAV0145; 2',3'-cyclic-nucleotide 2'-phosphodiesterase: SAV1288.
Guanosine 3'-phosphate <=> Guanosine. Guanosine 3'-phosphate + H2O <=> Guanosine + Orthophosphate (R02148, EC 3.1.3.6). Catalysed by 2',3'-cyclic-nucleotide 2'-phosphodiesterase / 3'-nucleotidase: SAV0145.
trans-3-Chloroacrylic acid <=> trans-3-Chloroallyl aldehyde. trans-3-Chloroallyl aldehyde + H2O <=> trans-3-Chloroacrylic acid + 2 H+ (R05237, EC 1.2.1.3). Catalysed by aldehyde dehydrogenase (NAD+): aldA, SAV2122.
trans-3-Chloroallyl aldehyde <=> trans-3-Chloro-2-propene-1-ol. trans-3-Chloro-2-propene-1-ol + NAD+ <=> trans-3-Chloroallyl aldehyde + NADH + H+ (R05233, EC 1.1.1.1). Catalysed by acetaldehyde dehydrogenase / alcohol dehydrogenase: adhE; alcohol dehydrogenase, propanol-preferring: adh1.
cis-3-Chloroacrylic acid <=> cis-3-Chloroallyl aldehyde. cis-3-Chloroallyl aldehyde + H2O <=> cis-3-Chloroacrylic acid + 2 H+ (R05238, EC 1.2.1.3). Catalysed by aldehyde dehydrogenase (NAD+): aldA, SAV2122.
cis-3-Chloroallyl aldehyde <=> cis-3-Chloro-2-propene-1-ol. cis-3-Chloro-2-propene-1-ol + NAD+ <=> cis-3-Chloroallyl aldehyde + NADH + H+ (R05234, EC 1.1.1.1). Catalysed by acetaldehyde dehydrogenase / alcohol dehydrogenase: adhE; alcohol dehydrogenase, propanol-preferring: adh1.
Chloroacetic acid <=> Chloroacetaldehyde. Chloroacetaldehyde + NAD+ + H2O <=> Chloroacetic acid + NADH + H+ (R05286, EC 1.2.1.3). Catalysed by aldehyde dehydrogenase (NAD+): aldA, SAV2122.
4-Chlorocatechol <=> 5-Chloro-2-hydroxymuconic semialdehyde. 4-Chlorocatechol + Oxygen <=> 5-Chloro-2-hydroxymuconic semialdehyde (R05406, EC 1.13.11.2). Catalysed by catechol 2,3-dioxygenase: SAV1194, SAV2522.
L-Allothreonine <=> Glycine. L-Allothreonine <=> Glycine + Acetaldehyde (R06171, EC 4.1.2.48). Catalysed by threonine aldolase: SAV1315.
(R)-Lipoate <=> Lipoyl-AMP. ATP + (R)-Lipoate <=> Diphosphate + Lipoyl-AMP (R07770, EC 6.3.1.20). Catalysed by lipoate---protein ligase: SAV0327, SAV1028.
(S)-2-Aminobutanoate <=> 2-Oxobutanoate. (S)-2-Aminobutanoate + 2-Oxoglutarate <=> 2-Oxobutanoate + L-Glutamate (R10991, EC 2.6.1.42). Catalysed by branched-chain amino acid aminotransferase: ilvE.
(R)-Lipoate <=> Enzyme N6-(lipoyl)lysine. ATP + (R)-Lipoate + [Lipoyl-carrier protein]-L-lysine <=> Protein N6-(lipoyl)lysine + AMP + Diphosphate (R11143, EC 6.3.1.20). Catalysed by lipoate---protein ligase: SAV0327, SAV1028.
Acyl-[acyl-carrier protein] <=> Acyl phosphate. Acyl-[acyl-carrier protein] + Orthophosphate <=> Acyl phosphate + Acyl-carrier protein (R12240, EC 2.3.1.274). Catalysed by phosphate acyltransferase: plsX (SAV1229).
(R)-Lipoate <=> Lipoylprotein. ATP + (R)-Lipoate + Glycine cleavage system H <=> Lipoylprotein + AMP + Diphosphate (R12433, EC 6.3.1.20). Catalysed by lipoate---protein ligase: SAV0327, SAV1028.
Dihydrolipoate <=> Dihydrolipoyl-AMP. ATP + Dihydrolipoate <=> Dihydrolipoyl-AMP + Diphosphate (R12434). Catalysed by lipoate---protein ligase: SAV0327, SAV1028.
Acyl-[acyl-carrier protein] + Malonyl-[acyl-carrier protein] <=> 3-Oxoacyl-[acyl-carrier protein] + CO2 + Acyl-carrier protein (R02768, EC 2.3.1.179). Catalysed by 3-oxoacyl-[acyl-carrier-protein] synthase II: SAV0984.

Other genes on the map
atpB (SAV2109): ATP synthase A chain [K02108]
atpF (SAV2107): ATP synthase B chain [K02109]
atpE (SAV2108): ATP synthase C chain [K02110]
atpA (SAV2105): ATP synthase alpha chain [K02111; EC 7.1.2.2, 7.2.2.1]
atpD (SAV2103): ATP synthase beta chain [K02112; EC 7.1.2.2, 7.2.2.1]
atpH (SAV2106): ATP synthase delta chain [K02113]
atpC (SAV2102): FoF1-ATP synthase epsilon subunit [K02114]
atpG (SAV2104): ATP synthase gamma chain [K02115]
mecA (SAV0041): penicillin binding protein 2 prime [K02545; EC 3.4.16.4]
nagB (SAV0569): probable glucosamine-6-phosphate isomerase [K02564; EC 3.5.99.6]
SAV0941: putative NADH dehydrogenase [K03885; EC 1.6.5.9]
SAV1874: monofunctional glycosyltransferase [K04478; EC 2.4.99.28]
pbp2 (SAV1450): PBP2 [K05366; EC 2.4.99.28, 3.4.16.4]
pbp4 (SAV0642): penicillin binding protein 4 [K07258; EC 3.4.16.4]
SAV2560: N-succinyldiaminopimelate aminotransferase [K08969; EC 2.6.1.117]
sgtA (SAV1730): probable transglycosylase [K12551; EC 2.4.99.28]
pbpA (SAV1181): penicillin-binding protein 1 [K12552; EC 3.4.-.-]
pbp3 (SAV1552): penicillin-binding protein 3 [K12553; EC 3.4.-.-]
SAV0707: thiosulfate dehydrogenase (quinone) large subunit [K16937; EC 1.8.5.2]
SAV0968: 5-oxo-1,2,5-tricarboxilic-3-penten acid decarboxylase [K29029; EC 5.3.2.2]

Modules complete in this genome
Valine/isoleucine biosynthesis, pyruvate => valine / 2-oxobutanoate => isoleucine (M00019)
Cysteine biosynthesis, serine => cysteine (M00021)
Shikimate pathway, phosphoenolpyruvate + erythrose-4P => chorismate (M00022)
Tryptophan biosynthesis, chorismate => tryptophan (M00023)
Riboflavin biosynthesis, plants and bacteria, GTP => riboflavin/FMN/FAD (M00125)
Tetrahydrofolate biosynthesis, GTP => THF (M00126)
C10-C20 isoprenoid biosynthesis, bacteria (M00364)
De novo purine biosynthesis, PRPP + glutamine => IMP (M00048)
Adenine ribonucleotide biosynthesis, IMP => ADP,ATP (M00049)
Guanine ribonucleotide biosynthesis, IMP => GDP,GTP (M00050)
Pyrimidine ribonucleotide biosynthesis, UMP => UDP/UTP,CDP/CTP (M00052)
Deoxyribonucleotide biosynthesis, ADP/GDP/CDP/UDP => dATP/dGTP/dCTP/dUTP (M00053)
beta-Oxidation, acyl-CoA synthesis (M00086)
C1-unit interconversion, prokaryotes (M00140)
Formaldehyde assimilation, ribulose monophosphate pathway (M00345)
Histidine degradation, histidine => N-formiminoglutamate => glutamate (M00045)
Citrate cycle, first carbon oxidation, oxaloacetate => 2-oxoglutarate (M00010)
Citrate cycle, second carbon oxidation, 2-oxoglutarate => oxaloacetate (M00011)
Glycolysis, core module involving three-carbon compounds (M00002)
Gluconeogenesis, oxaloacetate => fructose-6P (M00003)
Pentose phosphate pathway (Pentose phosphate cycle) (M00004)
PRPP biosynthesis, ribose-5P => PRPP (M00005)
Pentose phosphate pathway, oxidative phase, glucose-6P => ribulose-5P (M00006)
Glycolysis (Embden-Meyerhof pathway), glucose => pyruvate (M00001)
Menaquinone biosynthesis, chorismate (+ polyprenyl-PP) => menaquinol (M00116)
Pantothenate biosynthesis, valine/L-aspartate => pantothenate (M00119)
Pentose phosphate pathway, non-oxidative phase, fructose-6P => ribose-5P (M00007)
Citrate cycle (TCA cycle, Krebs cycle) (M00009)
Methionine biosynthesis, aspartate => homoserine => methionine (M00017)
Threonine biosynthesis, aspartate => homoserine => threonine (M00018)
Coenzyme A biosynthesis, pantothenate => CoA (M00120)
Biotin biosynthesis, pimeloyl-ACP/CoA => biotin (M00123)
UDP-Glc biosynthesis, Glc => UDP-Glc (M00549)
Betaine biosynthesis, choline => betaine (M00555)
Glycine cleavage system (M00621)
Cytochrome aa3-600 menaquinol oxidase (M00416)
Isoleucine biosynthesis, threonine => 2-oxobutanoate => isoleucine (M00570)
F-type ATPase, prokaryotes and chloroplasts (M00157)
Biotin biosynthesis, BioW pathway, pimelate => pimeloyl-CoA => biotin (M00577)
Phosphate acetyltransferase-acetate kinase pathway, acetyl-CoA => acetate (M00579)
Pentose phosphate pathway, archaea, fructose-6P => ribose-5P (M00580)
Leucine biosynthesis, 2-oxoisovalerate => 2-oxoisocaproate (M00432)
Fatty acid biosynthesis, initiation (M00082)
Fatty acid biosynthesis, elongation (M00083)
Pyruvate oxidation, pyruvate => acetyl-CoA (M00307)
Arginine biosynthesis, ornithine => arginine (M00844)
Staphyloferrin B biosynthesis, L-serine => staphyloferrin B (M00875)
Staphyloferrin A biosynthesis, L-ornithine => staphyloferrin A (M00876)
Lipoic acid biosynthesis, animals and bacteria, octanoyl-ACP => dihydrolipoyl-H => dihydrolipoyl-E2 (M00883)
Molybdenum cofactor biosynthesis, GTP => molybdenum cofactor (M00880)
Pyrimidine deoxyribonucleotide biosynthesis, UDP => dTTP (M00938)
UDP-L-FucNAc biosynthesis, UDP-GlcNAc => UDP-L-FucNAc (M00923)
Staphylopine biosynthesis, L-histidine => staphylopine (M00949)
Proline degradation, proline => glutamate (M00970)
Proline metabolism (M00972)
Heme biosynthesis, bacteria, glutamyl-tRNA => coproporphyrin III => heme (M00926)
UDP-GlcNAc biosynthesis, prokaryotes, Fru-6P => UDP-GlcNAc (M00909)
Pyridoxal phosphate biosynthesis, R5P + glyceraldehyde-3P + glutamine => pyridoxal-P (M00916)
Thiamine salvage pathway, HMP/HET => TMP (M00899)
UDP-MurNAc biosynthesis, Fru-6P => UDP-MurNAc (M00995)
PreQ1 biosynthesis, GTP => 7-Aminomethyl-7-deazaguanine (M00988)
UDP-ManNAcA biosynthesis, UDP-GlcNAc => UDP-ManNAcA (M01014)
Staphyloxanthin biosynthesis, bacteria, farnesyl-PP => staphyloxanthin (M01038)

Related pathways
Glycolysis / Gluconeogenesis; Citrate cycle (TCA cycle); Pentose phosphate pathway; Pentose and glucuronate interconversions; Fructose and mannose metabolism; Galactose metabolism; Ascorbate and aldarate metabolism; Fatty acid biosynthesis; Fatty acid degradation; Mycolic acid biosynthesis; Ubiquinone and other terpenoid-quinone biosynthesis; Oxidative phosphorylation; Arginine biosynthesis; Purine metabolism; Pyrimidine metabolism; Alanine, aspartate and glutamate metabolism; Glycine, serine and threonine metabolism; Monobactam biosynthesis; Cysteine and methionine metabolism; Valine, leucine and isoleucine degradation; Valine, leucine and isoleucine biosynthesis; Lysine biosynthesis; Lysine degradation; Arginine and proline metabolism; Histidine metabolism; Tyrosine metabolism; Phenylalanine metabolism; Benzoate degradation; Tryptophan metabolism; Phenylalanine, tyrosine and tryptophan biosynthesis; Novobiocin biosynthesis; beta-Alanine metabolism; Taurine and hypotaurine metabolism; Selenocompound metabolism; Cyanoamino acid metabolism; D-Amino acid metabolism; Glutathione metabolism; Starch and sucrose metabolism; Amino sugar and nucleotide sugar metabolism; Streptomycin biosynthesis; Biosynthesis of various nucleotide sugars; O-Antigen repeat unit biosynthesis; Exopolysaccharide biosynthesis; Peptidoglycan biosynthesis; Teichoic acid biosynthesis; Glycerolipid metabolism; Inositol phosphate metabolism; Glycerophospholipid metabolism; alpha-Linolenic acid metabolism; Pyruvate metabolism; Xylene degradation; Chloroalkane and chloroalkene degradation; Naphthalene degradation; Glyoxylate and dicarboxylate metabolism; Propanoate metabolism; Styrene degradation; Butanoate metabolism; C5-Branched dibasic acid metabolism; One carbon pool by folate; Methane metabolism; Carbon fixation by Calvin cycle; Other carbon fixation pathways; Thiamine metabolism; Riboflavin metabolism; Vitamin B6 metabolism; Nicotinate and nicotinamide metabolism; Pantothenate and CoA biosynthesis; Biotin metabolism; Lipoic acid metabolism; Folate biosynthesis; Porphyrin metabolism; Terpenoid backbone biosynthesis; Carotenoid biosynthesis; Pinene, camphor and geraniol degradation; Nitrogen metabolism; Sulfur metabolism; Biosynthesis of various siderophores; Steroid degradation; Biosynthesis of various antibiotics; Biosynthesis of various plant secondary metabolites
